filtered-Reactions.tbl (DriesClose/Validation-PaRMMoSaHN): L-lysine biosynthesis II
Organism: an organism or community that the file does not name
9 reactions and 9 genes.

reaction | equation | compartment | EC | gene rule | PMID
ATP:L-aspartate 4-phosphotransferase | ATP + L-Aspartate <-> ADP + 4-Phospho-L-aspartate | cytosol | 2.7.2.4 | MAHDIM_04450 | -
L-Aspartate-4-semialdehyde:NADP+ oxidoreductase (phosphorylating) | Phosphate + NADP + L-Aspartate4-semialdehyde <-> H+ + NADPH + 4-Phospho-L-aspartate | cytosol | 1.2.1.11 | MAHDIM_09135 | -
L-Aspartate-4-semialdehyde hydro-lyase (adding pyruvate and cyclizing) | Pyruvate + L-Aspartate4-semialdehyde -> H2O + H+ + (2S,4S)-4-Hydroxy-2,3,4,5-tetrahydrodipicolinate | cytosol | 4.3.3.7, 4.2.1.52 | MAHDIM_09125 | -
2,3,4,5-Tetrahydrodipicolinate:NAD+ oxidoreductase | H+ + NADH + (2S,4S)-4-Hydroxy-2,3,4,5-tetrahydrodipicolinate -> H2O + NAD + tetrahydrodipicolinate | cytosol | 1.17.1.8, 1.3.1.26 | MAHDIM_08460 | -
2,3,4,5-Tetrahydrodipicolinate:NADP+ oxidoreductase | H+ + NADPH + (2S,4S)-4-Hydroxy-2,3,4,5-tetrahydrodipicolinate -> H2O + NADP + tetrahydrodipicolinate | cytosol | 1.17.1.8, 1.3.1.26 | MAHDIM_08460 | -
N6-Acetyl-LL-2,6-diaminoheptanedioate amidohydrolase | H2O + N-acetyl-LL-2,6-diaminopimelate -> Acetate + LL-2,6-Diaminopimelate | cytosol | 3.5.1.47, 3.1.1.62 | MAHDIM_00005 or MAHDIM_02040 or MAHDIM_05875 | -
LL-2,6-Diaminoheptanedioate 2-epimerase | LL-2,6-Diaminopimelate <-> meso-2,6-Diaminopimelate | cytosol | 5.1.1.7 | - | -
meso-2,6-diaminoheptanedioate carboxy-lyase (L-lysine-forming) | H+ + meso-2,6-Diaminopimelate -> CO2 + L-Lysine | cytosol | 4.1.1.20 | MAHDIM_07315 | -
Acetyl-CoA:L-2,3,4,5-tetrahydrodipicolinate N2-acetyltransferase | CoA + L-2-Acetamido-6-oxopimelate -> H2O + Acetyl-CoA + tetrahydrodipicolinate | cytosol | 2.3.1.89 | MAHDIM_02035 | -

Genes: MAHDIM_07315, MAHDIM_04450, MAHDIM_09135, MAHDIM_09125, MAHDIM_00005, MAHDIM_02040, MAHDIM_05875, MAHDIM_08460, MAHDIM_02035